Carbon metabolism - Lysobacter sp. CW239
KEGG pathway lyw01200
Organism: Lysobacter sp. CW239 (Prokaryotes > Bacteria > other Gammaproteobacteria > Lysobacter)
Projected from a reference pathway through KEGG orthologs, so not all of it need apply to this organism.
Only part of this genome's gene assignments is listed here.
Class: Pathway map

Carbon metabolism is the most basic aspect of life. This map presents an overall view of central carbon metabolism, where the number of carbons is shown for each compound denoted by a circle, excluding a cofactor (CoA, CoM, THF, or THMPT) that is replaced by an asterisk. The map contains carbon utilization pathways of glycolysis (map00010), pentose phosphate pathway (map00030), and citrate cycle (map00020), and six known carbon fixation pathways (map00710 and map00720) as well as some pathways of methane metabolism (map00680). The six carbon fixation pathways are: (1) reductive pentose phosphate cycle (Calvin cycle) in plants and cyanobacteria that perform oxygenic photosynthesis, (2) reductive citrate cycle in photosynthetic green sulfur bacteria and some chemolithoautotrophs, (3) 3-hydroxypropionate bi-cycle in photosynthetic green nonsulfur bacteria, two variants of 4-hydroxybutyrate pathways in Crenarchaeota called (4) hydroxypropionate-hydroxybutyrate cycle and (5) dicarboxylate-hydroxybutyrate cycle, and (6) reductive acetyl-CoA pathway in methanogenic bacteria.

Glycolysis (Embden-Meyerhof pathway), glucose => pyruvate (module M00001, complete in this genome)
Step 1: alpha-D-Glucose => alpha-D-Glucose 6-phosphate. ATP + alpha-D-Glucose <=> ADP + alpha-D-Glucose 6-phosphate (R01786, EC 2.7.1.2). Catalysed by glucokinase: glk (H2514_12895).
Step 2: alpha-D-Glucose 6-phosphate <=> D-Fructose 6-phosphate (R13199, EC 5.3.1.9). Catalysed by glucose-6-phosphate isomerase: pgi (H2514_06660).
Step 3: D-Fructose 6-phosphate => D-Fructose 1,6-bisphosphate. Reaction R00756 or R05805.
Step 4: D-Fructose 1,6-bisphosphate <=> Glycerone phosphate + D-Glyceraldehyde 3-phosphate. Reaction R01068.
Step 5: Glycerone phosphate <=> D-Glyceraldehyde 3-phosphate. Reaction R01015.
Step 6: D-Glyceraldehyde 3-phosphate <=> 3-Phospho-D-glyceroyl phosphate. D-Glyceraldehyde 3-phosphate + Orthophosphate + NAD+ <=> 3-Phospho-D-glyceroyl phosphate + NADH + H+ (R01061, EC 1.2.1.12). Catalysed by glyceraldehyde 3-phosphate dehydrogenase (phosphorylating): gap (H2514_10650).
Step 7: 3-Phospho-D-glyceroyl phosphate <=> 3-Phospho-D-glycerate. ATP + 3-Phospho-D-glycerate <=> ADP + 3-Phospho-D-glyceroyl phosphate (R01512, EC 2.7.2.3). Catalysed by phosphoglycerate kinase: H2514_10610.
Step 8: 3-Phospho-D-glycerate <=> 2-Phospho-D-glycerate. 2-Phospho-D-glycerate <=> 3-Phospho-D-glycerate (R01518, EC 5.4.2.12). Catalysed by 2,3-bisphosphoglycerate-independent phosphoglycerate mutase: H2514_12330.
Step 9: 2-Phospho-D-glycerate <=> Phosphoenolpyruvate. 2-Phospho-D-glycerate <=> Phosphoenolpyruvate + H2O (R00658, EC 4.2.1.11). Catalysed by enolase 1/2/3: eno (H2514_03410).
Step 10: Phosphoenolpyruvate => Pyruvate. ATP + Pyruvate <=> ADP + Phosphoenolpyruvate (R00200, EC 2.7.1.40). Catalysed by pyruvate kinase: pyk (H2514_10600).

Pentose phosphate pathway, oxidative phase, glucose-6P => ribulose-5P (module M00006, complete in this genome)
Step 1: beta-D-Glucose 6-phosphate => D-Glucono-1,5-lactone 6-phosphate. beta-D-Glucose 6-phosphate + NADP+ <=> D-Glucono-1,5-lactone 6-phosphate + NADPH + H+ (R02736, EC 1.1.1.363, 1.1.1.49). Catalysed by glucose-6-phosphate 1-dehydrogenase: zwf (H2514_06650). Alternatively: beta-D-Glucose 6-phosphate + NAD+ <=> D-Glucono-1,5-lactone 6-phosphate + NADH + H+ (R10907, EC 1.1.1.363). Catalysed by glucose-6-phosphate 1-dehydrogenase: zwf.
Step 2: D-Glucono-1,5-lactone 6-phosphate => 6-Phospho-D-gluconate. D-Glucono-1,5-lactone 6-phosphate + H2O <=> 6-Phospho-D-gluconate (R02035, EC 3.1.1.31). Catalysed by 6-phosphogluconolactonase: pgl (H2514_06700).
Step 3: 6-Phospho-D-gluconate => D-Ribulose 5-phosphate. 6-Phospho-D-gluconate + NADP+ <=> D-Ribulose 5-phosphate + CO2 + NADPH + H+ (R01528, EC 1.1.1.44). Catalysed by 6-phosphogluconate dehydrogenase: gnd (H2514_06705). Alternatively: 6-Phospho-D-gluconate + NAD+ <=> D-Ribulose 5-phosphate + CO2 + NADH + H+ (R10221, EC 1.1.1.343). Catalysed by 6-phosphogluconate dehydrogenase: gnd.

Methylcitrate cycle (module M00982, complete in this genome)
Step 1: Oxaloacetate + Propanoyl-CoA <=> 2-Methylcitrate. 2-Methylcitrate + CoA <=> Propanoyl-CoA + Oxaloacetate + H2O (R00931, EC 2.3.3.5). Catalysed by 2-methylcitrate synthase: prpC (H2514_02955).
Step 2: 2-Methylcitrate => 2-Methyl-trans-aconitate. 2-Methylcitrate <=> 2-Methyl-trans-aconitate + H2O (R11263, EC 4.2.1.117). Catalysed by 2-methylcitrate dehydratase (2-methyl-trans-aconitate forming): acnD (H2514_05660).
Step 3: 2-Methyl-trans-aconitate <=> (Z)-But-2-ene-1,2,3-tricarboxylate (R11264, EC 5.3.3.-). Catalysed by 2-methylaconitate isomerase: prpF (H2514_05665).
Step 4: (Z)-But-2-ene-1,2,3-tricarboxylate <=> (2S,3R)-3-Hydroxybutane-1,2,3-tricarboxylate. (2S,3R)-3-Hydroxybutane-1,2,3-tricarboxylate <=> (Z)-But-2-ene-1,2,3-tricarboxylate + H2O (R04425, EC 4.2.1.99). Catalysed by aconitate hydratase A / 2-methylisocitrate dehydratase: acnA (H2514_07265).
Step 5: (2S,3R)-3-Hydroxybutane-1,2,3-tricarboxylate <=> Succinate. (2S,3R)-3-Hydroxybutane-1,2,3-tricarboxylate <=> Pyruvate + Succinate (R00409, EC 4.1.3.30). Catalysed by isocitrate/methylisocitrate lyase: aceA (H2514_12520); methylisocitrate lyase: prpB (H2514_02950), prpB (H2514_13220).
Step 6: Succinate <=> Fumarate. Quinone + Succinate <=> Hydroquinone + Fumarate (R02164, EC 1.3.5.1). Catalysed by succinate dehydrogenase cytochrome b subunit: sdhC (H2514_08255); succinate dehydrogenase membrane anchor subunit: sdhD (H2514_08250).
Step 7: Fumarate <=> (S)-Malate. Reaction R01082.
Step 8: (S)-Malate <=> Oxaloacetate. (S)-Malate + NAD+ <=> Oxaloacetate + NADH + H+ (R00342, EC 1.1.1.37). Catalysed by malate dehydrogenase: H2514_02945.

Glyoxylate cycle (module M00012, complete in this genome)
Step 1: Acetyl-CoA + Oxaloacetate <=> Citrate. Citrate + CoA <=> Acetyl-CoA + H2O + Oxaloacetate (R00351, EC 2.3.3.5). Catalysed by 2-methylcitrate synthase: prpC.
Step 2: Citrate => cis-Aconitate. Citrate <=> cis-Aconitate + H2O (R01325, EC 4.2.1.3). Catalysed by aconitate hydratase A / 2-methylisocitrate dehydratase: acnA.
Step 3: cis-Aconitate => Isocitrate. Isocitrate <=> cis-Aconitate + H2O (R01900, EC 4.2.1.3). Catalysed by aconitate hydratase A / 2-methylisocitrate dehydratase: acnA.
Step 4: Isocitrate => Glyoxylate. Isocitrate <=> Succinate + Glyoxylate (R00479, EC 4.1.3.1). Catalysed by isocitrate/methylisocitrate lyase: aceA.
Step 5: Acetyl-CoA + Glyoxylate <=> (S)-Malate. (S)-Malate + CoA <=> Acetyl-CoA + H2O + Glyoxylate (R00472, EC 2.3.3.9). Catalysed by malate synthase: H2514_12525.
Step 6: (S)-Malate <=> Oxaloacetate. Reaction R00342 (H2514_02945), as in step 8 of module M00982.

Pentose phosphate pathway, non-oxidative phase, fructose-6P => ribose-5P (module M00007, complete in this genome)
Step 1: D-Fructose 6-phosphate + D-Glyceraldehyde 3-phosphate <=> D-Erythrose 4-phosphate + D-Xylulose 5-phosphate (R01067, EC 2.2.1.1). Catalysed by transketolase: tkt (H2514_06670), tkt (H2514_10715).
Step 2: D-Erythrose 4-phosphate + D-Fructose 6-phosphate <=> Sedoheptulose 7-phosphate + D-Glyceraldehyde 3-phosphate. Sedoheptulose 7-phosphate + D-Glyceraldehyde 3-phosphate <=> D-Erythrose 4-phosphate + D-Fructose 6-phosphate (R08575, EC 2.2.1.2). Catalysed by transaldolase: tal (H2514_06655).
Step 3: Sedoheptulose 7-phosphate + D-Glyceraldehyde 3-phosphate <=> D-Ribose 5-phosphate + D-Xylulose 5-phosphate (R01641, EC 2.2.1.1). Catalysed by transketolase: tkt.
Step 4: D-Xylulose 5-phosphate <=> D-Ribulose 5-phosphate. Reaction R01529.
Step 5: D-Ribulose 5-phosphate <=> D-Ribose 5-phosphate. D-Ribose 5-phosphate <=> D-Ribulose 5-phosphate (R01056, EC 5.3.1.6). Catalysed by ribose 5-phosphate isomerase A: rpiA (H2514_10925).

Glycine cleavage system (module M00621, complete in this genome)
Step 1: Glycine + Lipoylprotein <=> [Protein]-S8-aminomethyldihydrolipoyllysine + CO2 (R03425, EC 1.4.4.2). Catalysed by glycine cleavage system P protein (glycine dehydrogenase): gcvP (H2514_03605).
Step 2: [Protein]-S8-aminomethyldihydrolipoyllysine + Tetrahydrofolate <=> Dihydrolipoylprotein + 5,10-Methylenetetrahydrofolate + Ammonia (R04125, EC 2.1.2.10). Catalysed by glycine cleavage system T protein (aminomethyltransferase): gcvT (H2514_10085).
Step 3: Dihydrolipoylprotein => Lipoylprotein. Dihydrolipoylprotein + NAD+ <=> Lipoylprotein + NADH + H+ (R03815, EC 1.8.1.4). Catalysed by dihydrolipoyl dehydrogenase: lpdA (H2514_07665), lpdA (H2514_11815).
Step 4: From the substrate of step 2: Glycine + Tetrahydrofolate => Ammonia + 5,10-Methylenetetrahydrofolate. Glycine + Tetrahydrofolate + NAD+ <=> 5,10-Methylenetetrahydrofolate + Ammonia + CO2 + NADH + H+ (R01221, EC 1.4.1.27). Catalysed by glycine cleavage system P protein (glycine dehydrogenase): gcvP; dihydrolipoyl dehydrogenase: lpdA; glycine cleavage system T protein (aminomethyltransferase): gcvT; glycine cleavage system H protein: gcvH (H2514_10080).

Serine biosynthesis, glycerate-3P => serine (module M00020, partly present)
Step 1: 3-Phospho-D-glycerate => 3-Phosphonooxypyruvate. 3-Phospho-D-glycerate + NAD+ <=> 3-Phosphonooxypyruvate + NADH + H+ (R01513, EC 1.1.1.95). Catalysed by D-3-phosphoglycerate dehydrogenase / 2-oxoglutarate reductase: serA (H2514_08635).
Step 2: 3-Phosphonooxypyruvate => O-Phospho-L-serine. O-Phospho-L-serine + 2-Oxoglutarate <=> 3-Phosphonooxypyruvate + L-Glutamate (R04173, EC 2.6.1.52). Catalysed by phosphoserine aminotransferase: serC (H2514_07795).
Step 3: O-Phospho-L-serine => L-Serine. Reaction R00582.

Further reactions
- Acetyl-CoA => Malonyl-CoA. ATP + Acetyl-CoA + HCO3- <=> ADP + Orthophosphate + Malonyl-CoA (R00742, EC 6.4.1.2). Catalysed by acetyl-CoA carboxylase, biotin carboxylase subunit: accC (H2514_11220).
- 3-Hydroxypropionyl-CoA => Propenoyl-CoA. 3-Hydroxypropionyl-CoA <=> Propenoyl-CoA + H2O (R03045, EC 4.2.1.17). Catalysed by 3-hydroxyacyl-CoA dehydrogenase / enoyl-CoA hydratase / 3-hydroxybutyryl-CoA epimerase: H2514_04140.
- Crotonoyl-CoA <=> (S)-3-Hydroxybutanoyl-CoA. (S)-3-Hydroxybutanoyl-CoA <=> Crotonoyl-CoA + H2O (R03026, EC 4.2.1.150, 4.2.1.17). Catalysed by short-chain-enoyl-CoA hydratase: H2514_04755; 3-hydroxyacyl-CoA dehydrogenase / enoyl-CoA hydratase / 3-hydroxybutyryl-CoA epimerase: H2514_04140.
- (S)-3-Hydroxybutanoyl-CoA <=> Acetoacetyl-CoA. (S)-3-Hydroxybutanoyl-CoA + NAD+ <=> Acetoacetyl-CoA + NADH + H+ (R01975, EC 1.1.1.35). Catalysed by 3-hydroxyacyl-CoA dehydrogenase / enoyl-CoA hydratase / 3-hydroxybutyryl-CoA epimerase: H2514_04140.
- Phosphoenolpyruvate => Oxaloacetate. Orthophosphate + Oxaloacetate <=> H2O + Phosphoenolpyruvate + CO2 (R00345, EC 4.1.1.31). Catalysed by phosphoenolpyruvate carboxylase: ppc (H2514_12135).
- Succinate <=> Succinyl-CoA. ATP + Succinate + CoA <=> ADP + Orthophosphate + Succinyl-CoA (R00405, EC 6.2.1.5). Catalysed by succinyl-CoA synthetase alpha subunit: sucD (H2514_02020); succinyl-CoA synthetase beta subunit: sucC (H2514_02015).
- Hydrogen peroxide => Oxygen. 2 Hydrogen peroxide <=> Oxygen + 2 H2O (R00009, EC 1.11.1.6). Catalysed by catalase: H2514_07840.
- Acetate <=> Acetyl phosphate. ATP + Acetate <=> ADP + Acetyl phosphate (R00315, EC 2.7.2.1). Catalysed by acetate kinase: H2514_07005.
- Acetate => Acetyl-CoA. ATP + Acetate + CoA <=> AMP + Diphosphate + Acetyl-CoA (R00235, EC 6.2.1.1). Catalysed by acetyl-CoA synthetase: acs (H2514_00435).
- 10-Formyltetrahydrofolate => 5,10-Methenyltetrahydrofolate. 5,10-Methenyltetrahydrofolate + H2O <=> 10-Formyltetrahydrofolate + H+ (R01655, EC 3.5.4.9). Catalysed by methylenetetrahydrofolate dehydrogenase (NADP+) / methenyltetrahydrofolate cyclohydrolase: folD (H2514_06555).
- 5,10-Methenyltetrahydrofolate => 5,10-Methylenetetrahydrofolate. 5,10-Methylenetetrahydrofolate + NADP+ <=> 5,10-Methenyltetrahydrofolate + NADPH (R01220, EC 1.5.1.5). Catalysed by methylenetetrahydrofolate dehydrogenase (NADP+) / methenyltetrahydrofolate cyclohydrolase: folD.
- 5,10-Methylenetetrahydrofolate => 5-Methyltetrahydrofolate. 5-Methyltetrahydrofolate + NAD+ <=> 5,10-Methylenetetrahydrofolate + NADH + H+ (R07168, EC 1.5.1.54). Catalysed by methylenetetrahydrofolate reductase (NADH): metF (H2514_10165).
- Citrate <=> Isocitrate (R01324, EC 4.2.1.3). Catalysed by aconitate hydratase A / 2-methylisocitrate dehydratase: acnA.
- Pyruvate => Acetyl-CoA. Pyruvate + CoA + NAD+ <=> Acetyl-CoA + CO2 + NADH + H+ (R00209, EC 1.2.1.104). Catalysed by pyruvate dehydrogenase E1 component: aceE (H2514_12080); dihydrolipoyl dehydrogenase: lpdA; pyruvate dehydrogenase E2 component (dihydrolipoyllysine-residue acetyltransferase): H2514_11825.
- 2-Oxoglutarate => Succinyl-CoA. 2-Oxoglutarate + CoA + NAD+ <=> Succinyl-CoA + CO2 + NADH + H+ (R08549, EC 1.2.1.105). Catalysed by dihydrolipoyl dehydrogenase: lpdA; 2-oxoglutarate dehydrogenase E2 component (dihydrolipoamide succinyltransferase): sucB (H2514_07660).
- alpha-D-Glucose 6-phosphate <=> beta-D-Fructose 6-phosphate (R02740, EC 5.3.1.9). Catalysed by glucose-6-phosphate isomerase: pgi.
- Formaldehyde => Formate. S-Formylglutathione + H2O <=> Formate + Glutathione (R00527, EC 3.1.2.12). Catalysed by S-formylglutathione hydrolase: fghA (H2514_02045).
- Formaldehyde => Formate. S-(Hydroxymethyl)glutathione + NAD+ <=> S-Formylglutathione + NADH + H+ (R06983, EC 1.1.1.284). Catalysed by S-(hydroxymethyl)glutathione dehydrogenase / alcohol dehydrogenase: H2514_02040.

Modules complete in this genome
- Citrate cycle, first carbon oxidation, oxaloacetate => 2-oxoglutarate (M00010)
- Citrate cycle, second carbon oxidation, 2-oxoglutarate => oxaloacetate (M00011)
- Glyoxylate cycle (M00012)
- Glycolysis, core module involving three-carbon compounds (M00002)
- Pentose phosphate pathway, oxidative phase, glucose-6P => ribulose-5P (M00006)
- Glycolysis (Embden-Meyerhof pathway), glucose => pyruvate (M00001)
- Pentose phosphate pathway, non-oxidative phase, fructose-6P => ribose-5P (M00007)
- Glycine cleavage system (M00621)
- CAM (Crassulacean acid metabolism), dark (M00168)
- Pyruvate oxidation, pyruvate => acetyl-CoA (M00307)
- Methylcitrate cycle (M00982)
